v4.1.2 (Halion1/dFBA-Y.lipo): Nitrogen metabolism
Organism: Yarrowia lipolytica
4 reactions and 4 genes.

- H2O + L-glutamate + NAD → 2-oxoglutarate + ammonium + H+ + NADH in the cytoplasm. glutamate dehydrogenase (NAD) (EC 1.4.1.2), encoded by YALI0E09603g. PMID 14554197. Reaction included due to orthology and bidirectional BLAST with S. cerevisiae gene, added by getModelFromHomology
- 2-oxoglutarate + ammonium + H+ + NADPH → H2O + L-glutamate + NADP(+) in the cytoplasm. glutamate dehydrogenase (NADP) (EC 1.4.1.4), encoded by YALI0F17820g. Reaction included due to orthology and bidirectional BLAST with S. cerevisiae gene, added by getModelFromHomology
- ammonium + ATP + L-glutamate → ADP + H+ + L-glutamine + phosphate in the cytoplasm. glutamine synthetase (EC 6.3.1.2), encoded by YALI0F00506g. PMID 9611819. Reaction included due to bidirectional BLAST with S. cerevisiae gene, added by getModelFromHomology
- 2-oxoglutarate + H+ + L-glutamine + NADH → 2 L-glutamate + NAD in the cytoplasm. glutamate synthase (NADH2) (EC 1.4.1.14), encoded by YALI0B19998g. PMID 9657994. Reaction included due to orthology and bidirectional BLAST with S. cerevisiae gene, added by getModelFromHomology

Genes: YALI0E09603g, YALI0F17820g, YALI0B19998g, YALI0F00506g